# Cardiolipin Biosynthesis CL(a-13:0/a-25:0/i-21:0/i-19:0)[rac] (SMP0425889)

Organism: Mus musculus
Category: Metabolite Pathway / Metabolic

## Summary
Cardiolipin (CL) is an important component of the inner mitochondrial membrane where it constitutes about 20% of the total lipid composition. It is essential for the optimal function of numerous enzymes that are involved in mitochondrial energy metabolism (Wikipedia). Cardiolipin biosynthesis occurs mainly in the mitochondria, but there also exists an alternative synthesis route for CDP-diacylglycerol that takes place in the endoplasmic reticulum. This second route may supplement this pathway. All membrane-localized enzymes are coloured dark green in the image. First, dihydroxyacetone phosphate (or glycerone phosphate) from glycolysis is used by the cytosolic enzyme glycerol-3-phosphate dehydrogenase [NAD(+)] to synthesize sn-glycerol 3-phosphate. Second, the mitochondrial outer membrane enzyme glycerol-3-phosphate acyltransferase esterifies an acyl-group to the sn-1 position of sn-glycerol 3-phosphate to form 1-acyl-sn-glycerol 3-phosphate (lysophosphatidic acid or LPA). Third, the enzyme 1-acyl-sn-glycerol-3-phosphate acyltransferase converts LPA into phosphatidic acid (PA or 1,2-diacyl-sn-glycerol 3-phosphate) by esterifying an acyl-group to the sn-2 position of the glycerol backbone. PA is then transferred to the inner mitochondrial membrane to continue cardiolipin synthesis. Fourth, magnesium-dependent phosphatidate cytidylyltransferase catalyzes the conversion of PA into CDP-diacylglycerol. Fifth, CDP-diacylglycerol--glycerol-3-phosphate 3-phosphatidyltransferase synthesizes phosphatidylglycerophosphate (PGP). Sixth, phosphatidylglycerophosphatase and protein-tyrosine phosphatase dephosphorylates PGP to form phosphatidylglycerol (PG). Last, cardiolipin synthase catalyzes the synthesis of cardiolipin by transferring a phosphatidyl group from a second CDP-diacylglycerol to PG. It requires a divalent metal cation cofactor.

## Reactions among these elements
1. Dihydroxyacetone phosphate + NADH => Glycerol 3-phosphate + NAD; catalyst: Glycerol-3-phosphate dehydrogenase [NAD(+)], cytoplasmic (Gpd1)
2. Anteisotridecanoyl-CoA + Glycerol 3-phosphate => Coenzyme A + LysoPA(a-13:0/0:0); catalyst: Glycerol-3-phosphate acyltransferase
3. LysoPA(a-13:0/0:0) + Anteisopentacosanoyl-CoA => PA(a-13:0/a-25:0) + Coenzyme A; catalyst: 1-Acyl-sn-glycerol-3-phosphate acyltransferase epsilon
4. Cytidine triphosphate + PA(a-13:0/a-25:0) => Pyrophosphate + CDP-DG(a-13:0/a-25:0); catalyst: Phosphatidate cytidylyltransferase 2
5. CDP-DG(a-13:0/a-25:0) + Glycerol 3-phosphate => PGP(a-13:0/a-25:0) + Cytidine monophosphate; catalyst: CDP-diacylglycerol--glycerol-3-phosphate 3-phosphatidyltransferase, mitochondrial

## Proteins
Glycerol-3-phosphate dehydrogenase [NAD(+)], cytoplasmic (Gpd1, P13707); Glycerol-3-phosphate dehydrogenase [NAD(+)], cytoplasmic (Gpd1, Q5DTS5); 1-Acyl-sn-glycerol-3-phosphate acyltransferase epsilon (Agpat5, Q9D1E8); 1-acyl-sn-glycerol-3-phosphate acyltransferase epsilon (Agpat5, Q8CGN6); Phosphatidate cytidylyltransferase 2 (Cds2, Q99L43); Phosphatidate cytidylyltransferase 2 (Cds2, Q6NSU1); CDP-diacylglycerol--glycerol-3-phosphate 3-phosphatidyltransferase, mitochondrial (Pgs1, Q8BHF7); CDP-diacylglycerol--glycerol-3-phosphate 3-phosphatidyltransferase, mitochondrial (Pgs1, Q8R4R7); Phosphatidylglycerophosphatase and protein-tyrosine phosphatase 1 (Ptpmt1, Q66GT5); Phosphatidylglycerophosphatase and protein-tyrosine phosphatase 1 (Ptpmt1, Q9D622); Glycerol-3-phosphate acyltransferase; Cardiolipin synthase

## Genes in the diagram
Gpam, Crls1

## Metabolites
Anteisopentacosanoyl-CoA; Anteisotridecanoyl-CoA; CDP-DG(a-13:0/a-25:0); CDP-DG(i-21:0/i-19:0); Coenzyme A; Cytidine monophosphate; Cytidine triphosphate; Dihydroxyacetone phosphate; Glycerol 3-phosphate; Hydrogen Ion; LysoPA(a-13:0/0:0); NAD; NADH; PA(a-13:0/a-25:0); PG(16:0/16:0); PGP(a-13:0/a-25:0); Phosphate; Pyrophosphate; Water

## References
PMID 3027100, PMID 3755721, PMID 3015943, PMID 1721057, PMID 16682971, PMID 16141072